Path2Models BMID000000141743: Purine metabolism
Organism: Klebsiella oxytoca (strain ATCC 8724 / DSM 4798 / JCM 20051 / NBRC 3318 / NRRL B-199 / KCTC 1686)
110 reactions and 173 genes.
The model assigns no subsystems; reactions are grouped by the KEGG pathway of their KEGG reaction, so a group may be only a fragment of its pathway. Arrows are two-way because the pipeline did not curate directions.

1. ATP:pyruvate 2-O-phosphotransferase (MNXR4545_i), EC 2.7.1.40
   pyruvate + ATP ⇌ H(+) + ADP + phosphoenolpyruvate  (intracellular)
   Genes: KOX_22750 or KOX_23870 or KOX_27290 or KOX_22850 or MetaCyc_GH6O_4613_MONOMER or MetaCyc_GH6O_4837_MONOMER

2. GTP:pyruvate 2-O-phosphotransferase (MNXR59149_i), EC 2.7.1.40
   H(+) + pyruvate + GTP ⇌ H(+) + GDP(2-) + phosphoenolpyruvate  (intracellular)
   Genes: KOX_22750 or KOX_23870 or KOX_27290

3. 2'-Deoxyguanosine 5'-diphosphate:oxidized-thioredoxin 2'-oxidoreductase (MNXR55888_i), EC 1.17.4.1
   thioredoxin + GDP(2-) ⇌ thioredoxin disulfide + H2O + dGDP  (intracellular)
   Genes: KOX_00440 or KOX_00445 or KOX_26135 or KOX_26140 or MetaCyc_GH6O_92_MONOMER or MetaCyc_GH6O_93_MONOMER or MetaCyc_GH6O_5292_MONOMER or MetaCyc_GH6O_5293_MONOMER

4. ATP:dGMP phosphotransferase (MNXR55214_i), EC 2.7.4.12, 2.7.4.8
   dGDP + ADP ⇌ ATP + dGMP(2-)  (intracellular)
   Genes: KOX_06000

5. 2'-Deoxyguanosine 5'-monophosphate phosphohydrolase (MNXR3881_i), EC 3.1.3.2, 3.1.3.31, 3.1.3.5, 3.1.3.6, 3.6.1.11
   H2O + dGMP(2-) ⇌ 2'-deoxyguanosine + phosphate  (intracellular)
   Genes: KOX_01045 or KOX_09525 or KOX_09680 or KOX_10270 or KOX_13075 or KOX_26410

6. Deoxyguanosine:orthophosphate ribosyltransferase (MNXR4525_i), EC 2.4.2.1, 2.4.2.4
   guanine + 2-deoxy-alpha-D-ribose 1-phosphate(2-) ⇌ 2'-deoxyguanosine + phosphate  (intracellular)
   Genes: KOX_10320

7. dGTP triphosphohydrolase (MNXR3905_i), EC 3.1.5.1
   H2O + dGTP(3-) ⇌ H(+) + triphosphate(4-) + 2'-deoxyguanosine  (intracellular)
   Genes: KOX_11400 or MetaCyc_GH6O_2323_MONOMER

8. ATP:deoxyguanosine 5'-phosphotransferase (MNXR1527_i), EC 2.7.1.113, 2.7.1.74
   H(+) + dGMP(2-) + ADP ⇌ ATP + 2'-deoxyguanosine  (intracellular)
   Genes: KOX_01045 or KOX_09525 or KOX_09680 or KOX_10270 or KOX_13075 or KOX_26410

9. 2'-Deoxyguanosine 5'-triphosphate diphosphohydrolase (MNXR3894_i), EC 3.5.4.25, 3.6.1.-, 3.6.1.19, 3.6.1.23, 3.6.1.55, 3.6.1.56
   H2O + dGTP(3-) ⇌ H(+) + diphosphate(3-) + dGMP(2-)  (intracellular)
   Genes: KOX_02715

10. 5-phosphoribosylamine:diphosphate phospho-alpha-D-ribosyltransferase (glutamate-amidating) (MNXR55597_i), EC 2.4.2.14
   H2O + L-glutamine zwitterion + 5-phosphoribosyl diphosphate ⇌ diphosphate(3-) + 5-phosphonato-D-ribosylaminium(1-) + L-glutamate  (intracellular)
   Genes: KOX_26550 or MetaCyc_GH6O_5375_MONOMER

11. Xanthosine-5'-phosphate:L-glutamine amido-ligase (AMP-forming) (MNXR32727_i), EC 6.3.4.1, 6.3.5.2
   H2O + 5'-xanthylate(2-) + ATP + L-glutamine zwitterion ⇌ 2 H(+) + diphosphate(3-) + GMP(3-) + AMP + L-glutamate  (intracellular)
   Genes: KOX_20300 or KOX_26875 or KOX_27215 or MetaCyc_GH6O_2387_MONOMER or MetaCyc_GH6O_3336_MONOMER or MetaCyc_GH6O_3732_MONOMER or MetaCyc_GH6O_4124_MONOMER or MetaCyc_GH6O_5447_MONOMER or MetaCyc_GH6O_5513_MONOMER

12. 5'-Phosphoribosylformylglycinamide:L-glutamine amido-ligase (ADP-forming) (MNXR55855_i), EC 6.3.5.3
   H2O + ATP + L-glutamine zwitterion + N(2)-formyl-N(1)-(5-phospho-D-ribosyl)glycinamide(2-) ⇌ H(+) + 2-(Formamido)-N1-(5-prime-phosphoribosyl)acetamidine + ADP + L-glutamate + phosphate  (intracellular)
   Genes: KOX_27495 or MetaCyc_GH6O_5568_MONOMER

13. 2-(Formamido)-N1-(5-phosphoribosyl)acetamidine cyclo-ligase (ADP-forming) (MNXR55853_i), EC 6.3.3.1
   H(+) + ATP + 2-(Formamido)-N1-(5-prime-phosphoribosyl)acetamidine ⇌ H(+) + 5-amino-1-(5-phosphonato-D-ribosyl)imidazol-3-ium + ADP + phosphate  (intracellular)
   Genes: KOX_27155 or MetaCyc_GH6O_5501_MONOMER

14. 5-amino-1-(5-phospho-D-ribosyl)imidazole:carbon-dioxide ligase (ADP-forming) (MNXR590_i), EC 6.3.4.18
   2 H(+) + 5-carboxylatoamino-1-(5-O-phosphonato-D-ribosyl)imidazole(3-) + ADP + phosphate ⇌ ATP + 5-amino-1-(5-phosphonato-D-ribosyl)imidazol-3-ium + bicarbonate  (intracellular)
   Genes: KOX_13195 or MetaCyc_GH6O_2688_MONOMER

15. 1-(5-phospho-D-ribosyl)-5-amino-4-imidazolecarboxylate carboxy-lyase (MNXR592_i), EC 4.1.1.21
   2 H(+) + 5-amino-1-(5-phosphonato-D-ribosyl)imidazole-4-carboxylate ⇌ CO(2) + 5-amino-1-(5-phosphonato-D-ribosyl)imidazol-3-ium  (intracellular)
   Genes: MetaCyc_GH6O_2688_MONOMER or MetaCyc_GH6O_2689_MONOMER

16. allantoate amidinohydrolase (decarboxylating) (MNXR56553_i), EC 3.5.3.9
   2 H(+) + H2O + allantoate ⇌ CO(2) + NH4(+) + (S)-2-ureidoglycine  (intracellular)
   Genes: KOX_16830 or MetaCyc_GH6O_3428_MONOMER

17. Ureidoglycine aminohydrolase (MNXR59879_i), EC 3.5.3.-, 3.5.3.9
   H2O + (S)-2-ureidoglycine ⇌ NH4(+) + (-)-ureidoglycolate  (intracellular)

18. Deoxyadenosine aminohydrolase (MNXR1403_i), EC 3.5.4.17, 3.5.4.4
   H(+) + H2O + 2'-deoxyadenosine ⇌ NH4(+) + 2'-deoxyinosine  (intracellular)
   Genes: KOX_21945 or MetaCyc_GH6O_4451_MONOMER

19. Deoxyinosine:orthophosphate ribosyltransferase (MNXR4527_i), EC 2.4.2.1, 2.4.2.4
   hypoxanthine + 2-deoxy-alpha-D-ribose 1-phosphate(2-) ⇌ phosphate + 2'-deoxyinosine  (intracellular)
   Genes: KOX_10320

20. Adenosine aminohydrolase (MNXR466_i), EC 3.5.4.4
   H(+) + H2O + adenosine ⇌ NH4(+) + inosine  (intracellular)
   Genes: KOX_21945 or MetaCyc_GH6O_4451_MONOMER

21. ATP:inosine 5'-phosphotransferase (MNXR3111_i), EC 2.7.1.73
   H(+) + IMP(2-) + ADP ⇌ ATP + inosine  (intracellular)
   Genes: KOX_13060 or MetaCyc_GH6O_2661_MONOMER

22. Inosine 5'-monophosphate phosphohydrolase (MNXR3873_i), EC 3.1.3.1, 3.1.3.31, 3.1.3.5
   inosine + phosphate ⇌ IMP(2-) + H2O  (intracellular)
   Genes: KOX_01045 or KOX_09525 or KOX_09680 or KOX_10270 or KOX_13075 or KOX_26410 or MetaCyc_GH6O_1941_MONOMER or MetaCyc_GH6O_2664_MONOMER or MetaCyc_GH6O_5347_MONOMER

23. IMP:L-aspartate ligase (GDP-forming) (MNXR54990_i), EC 6.3.4.4
   H(+) + IMP(2-) + L-aspartate(1-) + GTP ⇌ 2 H(+) + GDP(2-) + N(6)-(1,2-dicarboxylatoethyl)-AMP(4-) + phosphate  (intracellular)
   Genes: KOX_08870 or MetaCyc_GH6O_1809_MONOMER

24. N6-(1,2-dicarboxyethyl)AMP AMP-lyase (fumarate-forming) (MNXR514_i), EC 4.3.2.2
   AMP + fumarate(2-) ⇌ N(6)-(1,2-dicarboxylatoethyl)-AMP(4-)  (intracellular)
   Genes: KOX_17535 or MetaCyc_GH6O_3571_MONOMER

25. ATP:GMP phosphotransferase (MNXR55568_i), EC 2.7.4.8
   H(+) + GMP(3-) + ATP ⇌ GDP(2-) + ADP  (intracellular)
   Genes: KOX_06000 or MetaCyc_GH6O_1210_MONOMER

26. guanosine-3',5'-bis(diphosphate) 3'-diphosphohydrolase (MNXR55843_i), EC 3.1.7.2
   H(+) + guanosine 3',5'-bis(diphosphate) + H2O ⇌ diphosphate(3-) + GDP(2-)  (intracellular)
   Genes: KOX_06010 or MetaCyc_GH6O_1212_MONOMER

27. polyribonucleotide:phosphate guanylyltransferase (MNXR59154_i), EC 2.7.7.8
   A 3'-phosphopolynucleotide + phosphate ⇌ GDP(2-) + A 3'-phosphopolynucleotide  (intracellular)
   Genes: KOX_03640

28. polyribonucleotide:phosphate adenylyltransferase (MNXR59152_i), EC 2.7.7.8
   A 3'-phosphopolynucleotide + phosphate ⇌ A 3'-phosphopolynucleotide + ADP  (intracellular)
   Genes: KOX_03640

29. ATP:polynucleotide adenylyltransferase (MNXR59150_i), EC 2.7.7.19, 2.7.7.48, 2.7.7.6
   ATP + A 3'-phosphopolynucleotide ⇌ diphosphate(3-) + A 3'-phosphopolynucleotide  (intracellular)
   Genes: KOX_04250 or KOX_06005 or KOX_07910 or KOX_07915

30. GTP:RNA guanylyltransferase (DNA-directed) (MNXR59156_i), EC 2.7.7.48, 2.7.7.6
   A 3'-phosphopolynucleotide + GTP ⇌ diphosphate(3-) + A 3'-phosphopolynucleotide  (intracellular)
   Genes: KOX_04250 or KOX_06005 or KOX_07910 or KOX_07915

31. ATP diphosphate-lyase (cyclizing; 3',5'-cyclic-AMP-forming) (MNXR485_i), EC 4.6.1.1
   ATP ⇌ diphosphate(3-) + 3',5'-cyclic AMP(1-)  (intracellular)
   Genes: KOX_07630 or MetaCyc_GH6O_618_MONOMER or MetaCyc_GH6O_1546_MONOMER

32. adenosine 3',5'-phosphate 5'-nucleotidohydrolase (MNXR4127_i), EC 3.1.4.17, 3.1.4.53
   H2O + 3',5'-cyclic AMP(1-) ⇌ H(+) + AMP  (intracellular)
   Genes: MetaCyc_GH6O_601_MONOMER

33. Deoxyadenosine 5'-triphosphate:DNA deoxynucleotidyltransferase (DNA-directed) (MNXR14582_i), EC 2.7.7.7
   diphosphate(3-) + DNA ⇌ dATP + DNA  (intracellular)
   Genes: KOX_06570 or KOX_06860 or KOX_09330 or KOX_10260 or KOX_11520 or KOX_11665 or KOX_13030 or KOX_14255 or KOX_17320 or KOX_23820

34. 2'-Deoxyadenosine 5'-triphosphate:oxydized-thioredoxin 2'-oxidoreductase (MNXR4645_i), EC 1.17.4.2
   thioredoxin + ATP ⇌ thioredoxin disulfide + H2O + dATP  (intracellular)
   Genes: KOX_09230

35. ATP:dADP phosphotransferase (MNXR55765_i), EC 2.7.4.6
   ATP + dADP ⇌ dATP + ADP  (intracellular)
   Genes: KOX_27290 or KOX_22750 or KOX_23870 or MetaCyc_GH6O_5527_MONOMER

36. dATP:pyruvate 2-O-phosphotransferase (MNXR59224_i), EC 2.7.1.40
   pyruvate + dATP ⇌ H(+) + dADP + phosphoenolpyruvate  (intracellular)
   Genes: KOX_22750 or KOX_23870 or KOX_27290

37. 2'-Deoxyadenosine 5'-diphosphate:oxidized-thioredoxin 2'-oxidoreductase (MNXR55886_i), EC 1.17.4.1
   thioredoxin + ADP ⇌ thioredoxin disulfide + H2O + dADP  (intracellular)
   Genes: KOX_00440 or KOX_00445 or KOX_26135 or KOX_26140

38. ATP:dAMP phosphotransferase (MNXR55198_i), EC 2.7.4.11, 2.7.4.3
   dADP + ADP ⇌ ATP + dAMP  (intracellular)
   Genes: KOX_13050

39. 2'-Deoxyadenosine 5'-monophosphate phosphohydrolase (MNXR3879_i), EC 3.1.3.5
   H2O + dAMP ⇌ 2'-deoxyadenosine + phosphate  (intracellular)
   Genes: KOX_01045 or KOX_09525 or KOX_09680 or KOX_10270 or KOX_13075 or KOX_26410

40. Deoxyadenosine:orthophosphate ribosyltransferase (MNXR4523_i), EC 2.4.2.1, 2.4.2.4
   adenine + 2-deoxy-alpha-D-ribose 1-phosphate(2-) ⇌ 2'-deoxyadenosine + phosphate  (intracellular)
   Genes: KOX_10320 or MetaCyc_GH6O_2107_MONOMER or MetaCyc_GH6O_5432_MONOMER

41. ATP:deoxyadenosine 5'-phosphotransferase (MNXR1405_i), EC 2.7.1.74, 2.7.1.76
   H(+) + dAMP + ADP ⇌ ATP + 2'-deoxyadenosine  (intracellular)
   Genes: KOX_01045 or KOX_09525 or KOX_09680 or KOX_10270 or KOX_13075 or KOX_26410

42. 2'-Deoxyguanosine 5'-triphosphate:oxydized-thioredoxin 2'-oxidoreductase (MNXR4647_i), EC 1.17.4.2
   thioredoxin + GTP ⇌ thioredoxin disulfide + H2O + dGTP(3-)  (intracellular)
   Genes: KOX_09230

43. ATP:dGDP phosphotransferase (MNXR55762_i), EC 2.7.4.6
   H(+) + ATP + dGDP ⇌ dGTP(3-) + ADP  (intracellular)
   Genes: KOX_27290 or KOX_22750 or KOX_23870 or MetaCyc_GH6O_5527_MONOMER

44. Deoxyguanosine 5'-triphosphate:DNA deoxynucleotidyltransferase (DNA-directed) (MNXR14583_i), EC 2.7.7.7
   diphosphate(3-) + DNA ⇌ dGTP(3-) + DNA  (intracellular)
   Genes: KOX_06570 or KOX_06860 or KOX_09330 or KOX_10260 or KOX_11520 or KOX_11665 or KOX_13030 or KOX_14255 or KOX_17320 or KOX_23820

45. dGTP:pyruvate 2-O-phosphotransferase (MNXR59293_i), EC 2.7.1.40
   pyruvate + dGTP(3-) ⇌ H(+) + dGDP + phosphoenolpyruvate  (intracellular)
   Genes: KOX_22750 or KOX_23870 or KOX_27290

46. AMP:diphosphate phospho-D-ribosyltransferase (MNXR54984_i), EC 2.4.2.7, 2.4.2.8
   adenine + 5-phosphoribosyl diphosphate ⇌ diphosphate(3-) + AMP  (intracellular)
   Genes: KOX_13025 or MetaCyc_GH6O_2654_MONOMER

47. Xanthosine-5'-phosphate:ammonia ligase (AMP-forming) (MNXR2788_i), EC 6.3.4.1, 6.3.5.2
   2 H(+) + diphosphate(3-) + GMP(3-) + AMP ⇌ NH4(+) + 5'-xanthylate(2-) + ATP  (intracellular)
   Genes: KOX_20300 or KOX_26875 or KOX_27215 or MetaCyc_GH6O_5513_MONOMER

48. Adenine aminohydrolase (MNXR473_i), EC 3.5.4.2
   H(+) + adenine + H2O ⇌ NH4(+) + hypoxanthine  (intracellular)
   Genes: KOX_25530 or MetaCyc_GH6O_5172_MONOMER

49. IMP:diphosphate phospho-D-ribosyltransferase (MNXR55640_i), EC 2.4.2.8
   hypoxanthine + 5-phosphoribosyl diphosphate ⇌ diphosphate(3-) + IMP(2-)  (intracellular)
   Genes: KOX_11140 or MetaCyc_GH6O_2271_MONOMER or MetaCyc_GH6O_2400_MONOMER

50. inosine-5'-phosphate:NADP+ oxidoreductase (aminating) (MNXR2787_i), EC 1.6.6.8, 1.7.1.7
   2 H(+) + GMP(3-) + NADPH ⇌ IMP(2-) + NH4(+) + NADP(+)  (intracellular)
   Genes: KOX_10990 or MetaCyc_GH6O_2241_MONOMER

51. IMP:NAD+ oxidoreductase (MNXR3100_i), EC 1.1.1.205
   H(+) + NADH(2-) + 5'-xanthylate(2-) ⇌ IMP(2-) + H2O + NAD(+)  (intracellular)
   Genes: KOX_27220 or MetaCyc_GH6O_5514_MONOMER

52. Inosine 5'-triphosphate pyrophosphohydrolase (MNXR3904_i), EC 3.6.1.-, 3.6.1.19, 3.6.1.8
   H2O + ITP(3-) ⇌ H(+) + diphosphate(3-) + IMP(2-)  (intracellular)
   Genes: KOX_01150 or KOX_02715

53. IMP 1,2-hydrolase (decyclizing) (MNXR3099_i), EC 2.1.2.3, 3.5.4.10
   IMP(2-) + H2O ⇌ 5-formamido-1-(5-phospho-D-ribosyl)imidazole-4-carboxamide(2-)  (intracellular)
   Genes: KOX_08025 or MetaCyc_GH6O_1634_MONOMER

54. 10-Formyltetrahydrofolate:5'-phosphoribosyl-5-amino-4-imidazolecarboxamide formyltransferase (MNXR588_i), EC 2.1.2.3
   10-formyltetrahydrofolate(2-) + 5-amino-1-(5-phospho-D-ribosyl)imidazole-4-carboxamide(2-) ⇌ 5-formamido-1-(5-phospho-D-ribosyl)imidazole-4-carboxamide(2-) + (6S)-5,6,7,8-tetrahydrofolate  (intracellular)
   Genes: KOX_08025 or KOX_23845 or KOX_27160 or MetaCyc_GH6O_1634_MONOMER

55. 5-formaminoimidazole-4-carboxamide-1-beta-D-ribofuranosyl 5'-monophosphate synthetase (MNXR589_i), EC 6.3.4.-
   ATP + 5-amino-1-(5-phospho-D-ribosyl)imidazole-4-carboxamide(2-) + formate ⇌ 5-formamido-1-(5-phospho-D-ribosyl)imidazole-4-carboxamide(2-) + ADP + phosphate  (intracellular)
   Genes: KOX_08025

56. 10-Formyltetrahydrofolate:5'-phosphoribosylglycinamide formyltransferase (MNXR2551_i), EC 2.1.2.2
   H(+) + N(2)-formyl-N(1)-(5-phospho-D-ribosyl)glycinamide(2-) + (6S)-5,6,7,8-tetrahydrofolate ⇌ 10-formyltetrahydrofolate(2-) + N(1)-(5-phospho-D-ribosyl)glycinamide(1-)  (intracellular)
   Genes: KOX_23845 or KOX_27160 or KOX_08025 or MetaCyc_GH6O_5502_MONOMER

57. 5-Phospho-D-ribosylamine:glycine ligase (ADP-forming) (MNXR4421_i), EC 6.3.4.13
   H(+) + N(1)-(5-phospho-D-ribosyl)glycinamide(1-) + ADP + phosphate ⇌ glycine + ATP + 5-phosphonato-D-ribosylaminium(1-)  (intracellular)
   Genes: KOX_08020 or MetaCyc_GH6O_1633_MONOMER

58. 5'-Inosinate phosphoribohydrolase (MNXR56494_i), EC 3.2.2.12
   hypoxanthine + D-ribose 5-phosphate ⇌ IMP(2-) + H2O  (intracellular)
   Genes: KOX_11140

59. XMP:pyrophosphate phosphoribosyltransferase (MNXR56050_i), EC 2.4.2.22, 2.4.2.8
   9H-xanthine + 5-phosphoribosyl diphosphate ⇌ diphosphate(3-) + 5'-xanthylate(2-)  (intracellular)
   Genes: KOX_11140 or KOX_11750 or MetaCyc_GH6O_2400_MONOMER

60. GMP:diphosphate 5-phospho-alpha-D-ribosyltransferase (MNXR55611_i), EC 2.4.2.22, 2.4.2.7, 2.4.2.8
   guanine + 5-phosphoribosyl diphosphate ⇌ diphosphate(3-) + GMP(3-)  (intracellular)
   Genes: KOX_11140 or KOX_11750 or KOX_13025 or MetaCyc_GH6O_2271_MONOMER or MetaCyc_GH6O_2400_MONOMER

61. Guanosine 5'-monophosphate phosphohydrolase (MNXR3882_i), EC 3.1.3.1, 3.1.3.2, 3.1.3.25, 3.1.3.31, 3.1.3.5, 3.1.3.6, 3.6.1.11
   guanosine + phosphate ⇌ GMP(3-) + H2O  (intracellular)
   Genes: KOX_01045 or KOX_09525 or KOX_09680 or KOX_10270 or KOX_13075 or KOX_26410 or MetaCyc_GH6O_1941_MONOMER or MetaCyc_GH6O_2664_MONOMER or MetaCyc_GH6O_5347_MONOMER

62. ATP:guanosine 5'-phosphotransferase (MNXR2817_i), EC 2.7.1.73
   H(+) + GMP(3-) + ADP ⇌ ATP + guanosine  (intracellular)
   Genes: KOX_13060 or MetaCyc_GH6O_2661_MONOMER

63. guanosine:phosphate alpha-D-ribosyltransferase (MNXR4524_i), EC 2.4.2.1, 2.4.2.15
   guanine + alpha-D-ribose 1-phosphate(2-) ⇌ guanosine + phosphate  (intracellular)
   Genes: KOX_10320

64. GTP diphosphohydrolase (diphosphate-forming) (MNXR3897_i), EC 3.5.4.25, 3.6.1.19, 3.6.1.55, 3.6.1.8, 3.6.1.9
   H2O + GTP ⇌ H(+) + diphosphate(3-) + GMP(3-)  (intracellular)
   Genes: KOX_01150 or KOX_02715

65. ATP:sulfate adenylyltransferase (MNXR4764_i), EC 2.7.7.4
   H(+) + ATP + sulfate ⇌ diphosphate(3-) + adenosine 5'-phosphosulfate  (intracellular)
   Genes: KOX_01080 or KOX_01085 or MetaCyc_GH6O_223_MONOMER or MetaCyc_GH6O_224_MONOMER

66. ATP:adenylylsulfate 3'-phosphotransferase (MNXR513_i), EC 2.7.1.25
   H(+) + 3'-phosphoadenosine-5'-phosphosulfate + ADP ⇌ adenosine 5'-phosphosulfate + ATP  (intracellular)
   Genes: KOX_01075 or KOX_09035 or MetaCyc_GH6O_222_MONOMER

67. XTP pyrophosphohydrolase (MNXR3896_i), EC 3.6.1.-, 3.6.1.19
   H(+) + diphosphate(3-) + 5'-xanthylate(2-) ⇌ XTP(3-) + H2O  (intracellular)
   Genes: KOX_02715 or MetaCyc_GH6O_550_MONOMER

68. ATP diphosphohydrolase (diphosphate-forming) (MNXR3901_i), EC 3.6.1.8, 6.5.1.1, 6.5.1.3
   H2O + ATP ⇌ H(+) + diphosphate(3-) + AMP  (intracellular)
   Genes: KOX_01150

69. 2'-Deoxyinosine-5'-triphosphate pyrophosphohydrolase (MNXR55792_i), EC 3.6.1.-, 3.6.1.19
   dITP + H2O ⇌ H(+) + diphosphate(3-) + dIMP  (intracellular)
   Genes: KOX_02715 or MetaCyc_GH6O_550_MONOMER

70. GTP diphosphate-lyase (cyclizing; 3',5'-cyclic-GMP-forming) (MNXR2843_i), EC 4.6.1.1, 4.6.1.2
   diphosphate(3-) + 3',5'-cyclic GMP(1-) ⇌ GTP  (intracellular)
   Genes: KOX_07630

71. 1-(5'-Phosphoribosyl)-5-amino-4-imidazolecarboxamide:pyrophosphate phosphoribosyltransferase (MNXR54985_i), EC 2.4.2.7
   5-phosphoribosyl diphosphate + 5-amino-4-imidazolecarboxyamide ⇌ diphosphate(3-) + 5-amino-1-(5-phospho-D-ribosyl)imidazole-4-carboxamide(2-)  (intracellular)
   Genes: KOX_13025

72. 1-(5'-Phosphoribosyl)-5-amino-4-(N-succinocarboxamide)-imidazole AMP-lyase (MNXR515_i), EC 4.3.2.2
   (2S)-2-[5-amino-1-(5-O-phosphonato-beta-D-ribosyl)imidazole-4-carboxamido]succinate ⇌ 5-amino-1-(5-phospho-D-ribosyl)imidazole-4-carboxamide(2-) + fumarate(2-)  (intracellular)
   Genes: KOX_17535 or MetaCyc_GH6O_3571_MONOMER

73. Xanthosine 5'-phosphate phosphohydrolase (MNXR3872_i), EC 3.1.3.5
   H2O + 5'-xanthylate(2-) ⇌ xanthosine + phosphate  (intracellular)
   Genes: KOX_01045 or KOX_09525 or KOX_09680 or KOX_10270 or KOX_13075 or KOX_26410 or MetaCyc_GH6O_1941_MONOMER or MetaCyc_GH6O_2664_MONOMER or MetaCyc_GH6O_5347_MONOMER

74. Xanthosine:orthophosphate ribosyltransferase (MNXR4528_i), EC 2.4.2.-, 2.4.2.1
   9H-xanthine + alpha-D-ribose 1-phosphate(2-) ⇌ xanthosine + phosphate  (intracellular)
   Genes: KOX_10320 or KOX_26800 or MetaCyc_GH6O_2107_MONOMER or MetaCyc_GH6O_5432_MONOMER

75. urate,NADH:oxygen oxidoreductase (5-hydroxyisourate forming) (MNXR8992_i), EC 1.14.13.113
   H(+) + NADH(2-) + dioxygen + 7,9-dihydro-1H-purine-2,6,8(3H)-trione ⇌ 5-hydroxyisouric acid + H2O + NAD(+)  (intracellular)
   Genes: KOX_16735

76. 5-hydroxyisourate amidohydrolase (MNXR8375_i), EC 3.5.2.17
   H(+) + 5-hydroxy-2-oxo-4-ureido-2,5-dihydro-1H-imidazole-5-carboxylate ⇌ 5-hydroxyisouric acid + H2O  (intracellular)
   Genes: KOX_16750 or KOX_23355 or MetaCyc_GH6O_3412_MONOMER or MetaCyc_GH6O_4734_MONOMER

77. Urate:oxygen oxidoreductase (MNXR7357_i), EC 1.7.3.3
   H2O + dioxygen + 7,9-dihydro-1H-purine-2,6,8(3H)-trione ⇌ 5-hydroxyisouric acid + hydrogen peroxide  (intracellular)
   Genes: KOX_16735

78. hypoxanthine:NAD+ oxidoreductase (MNXR3054_i), EC 1.1.1.204, 1.17.1.4
   H2O + hypoxanthine + NAD(+) ⇌ H(+) + NADH(2-) + 9H-xanthine  (intracellular)
   Genes: MetaCyc_GH6O_4731_MONOMER

79. Guanine aminohydrolase (MNXR2844_i), EC 3.5.4.3
   H(+) + H2O + guanine ⇌ NH4(+) + 9H-xanthine  (intracellular)
   Genes: KOX_16755 or MetaCyc_GH6O_3413_MONOMER

80. Urea amidohydrolase (MNXR5297_i), EC 3.5.1.5
   2 H(+) + urea + H2O ⇌ CO(2) + 2 NH4(+)  (intracellular)
   Genes: KOX_03085 or KOX_03090 or KOX_03095 or MetaCyc_GH6O_625_MONOMER or MetaCyc_GH6O_626_MONOMER or MetaCyc_GH6O_627_MONOMER

81. (S)-ureidoglycolate amidohydrolase (decarboxylating) (MNXR5248_i), EC 3.5.3.19
   2 H(+) + H2O + (-)-ureidoglycolate ⇌ CO(2) + 2 NH4(+) + glyoxylate  (intracellular)
   Genes: KOX_27445 or MetaCyc_GH6O_5558_MONOMER

82. ATP:carbamate phosphotransferase (MNXR1064_i), EC 2.7.2.2
   2 H(+) + carbamoyl phosphate(2-) + ADP ⇌ CO(2) + NH4(+) + ATP  (intracellular)
   Genes: KOX_23275 or MetaCyc_GH6O_4718_MONOMER

83. 2-oxo-4-hydroxy-4-carboxy-5-ureidoimidazoline decarboxylase (MNXR60197_i), EC 4.1.1.-, 4.1.1.n1
   H(+) + 5-hydroxy-2-oxo-4-ureido-2,5-dihydro-1H-imidazole-5-carboxylate ⇌ CO(2) + Allantoin  (intracellular)
   Genes: KOX_16745 or MetaCyc_GH6O_3411_MONOMER

84. Allantoin amidohydrolase (MNXR55024_i), EC 3.5.2.5
   H2O + Allantoin ⇌ H(+) + allantoate  (intracellular)
   Genes: KOX_16775 or MetaCyc_GH6O_3417_MONOMER

85. Allantoate amidinohydrolase (MNXR665_i), EC 3.5.3.4
   H2O + allantoate ⇌ urea + (-)-ureidoglycolate  (intracellular)

86. (S)-ureidoglycolate urea-lyase (glyoxylate-forming) (MNXR5684_i), EC 4.3.2.3
   urea + glyoxylate ⇌ (-)-ureidoglycolate  (intracellular)
   Genes: MetaCyc_GH6O_5558_MONOMER

87. (S)(+)-Allantoin racemase (MNXR55026_i), EC 5.1.99.3
   Allantoin ⇌ Allantoin  (intracellular)
   Genes: KOX_16770

88. inosine:phosphate alpha-D-ribosyltransferase (MNXR4526_i), EC 2.4.2.1, 2.4.2.15, 2.4.2.44
   hypoxanthine + alpha-D-ribose 1-phosphate(2-) ⇌ inosine + phosphate  (intracellular)
   Genes: KOX_10320

89. ATP:GDP phosphotransferase (MNXR55757_i), EC 2.7.4.6, 2.7.4.8
   H(+) + GTP + ADP ⇌ ATP + GDP(2-)  (intracellular)
   Genes: KOX_27290 or KOX_22750 or KOX_23870 or MetaCyc_GH6O_5527_MONOMER

90. GTP phosphohydrolase (MNXR55786_i), EC 3.6.1.15, 3.6.1.3, 3.6.1.5, 3.6.5.-, 3.6.5.1, 3.6.5.2, 3.6.5.3, 3.6.5.4, 3.6.5.5, 3.6.5.6, 3.6.5.n1
   H(+) + H2O + GTP ⇌ H(+) + GDP(2-) + phosphate  (intracellular)
   Genes: MetaCyc_GH6O_442_MONOMER or MetaCyc_GH6O_753_MONOMER or MetaCyc_GH6O_1792_MONOMER or MetaCyc_GH6O_1805_MONOMER or MetaCyc_GH6O_5310_MONOMER or MetaCyc_GH6O_1696_MONOMER or MetaCyc_GH6O_1972_MONOMER or MetaCyc_GH6O_3678_MONOMER or MetaCyc_GH6O_5111_MONOMER

91. ATP:D-ribose-5-phosphate diphosphotransferase (MNXR55861_i), EC 2.7.6.1
   H(+) + AMP + 5-phosphoribosyl diphosphate ⇌ ATP + D-ribose 5-phosphate  (intracellular)
   Genes: KOX_04485 or KOX_23205 or MetaCyc_GH6O_4704_MONOMER

92. D-Ribose 1,5-phosphomutase (MNXR55844_i), EC 5.4.2.2, 5.4.2.7
   alpha-D-ribose 1-phosphate(2-) ⇌ D-ribose 5-phosphate  (intracellular)
   Genes: KOX_10315 or KOX_14430 or MetaCyc_GH6O_2106_MONOMER

93. AMP phosphoribohydrolase (MNXR55044_i), EC 3.2.2.4
   adenine + D-ribose 5-phosphate ⇌ AMP + H2O  (intracellular)
   Genes: KOX_24315 or MetaCyc_GH6O_4930_MONOMER

94. ADP-ribose ribophosphohydrolase (MNXR54983_i), EC 3.6.1.-, 3.6.1.13, 3.6.1.21, 3.6.1.53
   H2O + ADP-D-ribose ⇌ 2 H(+) + AMP + D-ribose 5-phosphate  (intracellular)
   Genes: KOX_02975 or KOX_04645 or MetaCyc_GH6O_603_MONOMER or MetaCyc_GH6O_1254_MONOMER

95. 1-(5-Phosphoribosyl)-5-amino-4-carboxyimidazole:L-aspartate ligase (ADP-forming) (MNXR4425_i), EC 6.3.2.6
   H(+) + (2S)-2-[5-amino-1-(5-O-phosphonato-beta-D-ribosyl)imidazole-4-carboxamido]succinate + ADP + phosphate ⇌ ATP + L-aspartate(1-) + 5-amino-1-(5-phosphonato-D-ribosyl)imidazole-4-carboxylate  (intracellular)
   Genes: KOX_27090 or MetaCyc_GH6O_5488_MONOMER

96. 5-carboxyamino-1-(5-phospho-D-ribosyl)imidazole carboxymutase (MNXR591_i), EC 5.4.99.18
   5-amino-1-(5-phosphonato-D-ribosyl)imidazole-4-carboxylate ⇌ 5-carboxylatoamino-1-(5-O-phosphonato-D-ribosyl)imidazole(3-)  (intracellular)
   Genes: KOX_13200 or MetaCyc_GH6O_2689_MONOMER

97. ATP:ADP phosphatransferase (MNXR883_i), EC 2.4.2.12, 2.7.4.6, 3.6.4.10
   ATP + ADP ⇌ ATP + ADP  (intracellular)
   Genes: KOX_27290 or KOX_22750 or KOX_23870

98. ATP:AMP phosphotransferase (MNXR479_i), EC 2.7.4.3
   AMP + ATP ⇌ 2 ADP  (intracellular)
   Genes: KOX_13050 or MetaCyc_GH6O_2659_MONOMER

99. ATP:IDP phosphotransferase (MNXR55766_i), EC 2.7.4.6
   H(+) + ATP + IDP ⇌ ITP(3-) + ADP  (intracellular)
   Genes: KOX_27290

100. guanosine 3'-diphosphate 5'-triphosphate 5'-phosphohydrolase (MNXR55609_i), EC 3.6.1.11, 3.6.1.40
   2 H(+) + guanosine 3',5'-bis(diphosphate) + phosphate ⇌ H(+) + guanosine 3'-diphosphate 5'-triphosphate + H2O  (intracellular)
   Genes: KOX_07535 or KOX_27190 or MetaCyc_GH6O_1523_MONOMER

101. ATP:GTP 3'-diphosphotransferase (MNXR55610_i), EC 2.7.6.5
   H(+) + AMP + guanosine 3'-diphosphate 5'-triphosphate ⇌ ATP + GTP  (intracellular)
   Genes: KOX_01155 or MetaCyc_GH6O_238_MONOMER or MetaCyc_GH6O_1212_MONOMER

102. P1,P4-bis(5'-adenosyl)-tetraphosphate nucleotidebisphosphohydrolase (MNXR734_i), EC 3.6.1.41
   2 H(+) + 2 ADP ⇌ P(1),P(4)-bis(5'-adenosyl) tetraphosphate(4-) + H2O  (intracellular)
   Genes: KOX_10685 or MetaCyc_GH6O_2180_MONOMER

103. 2',3'-Cyclic GMP 3'-nucleotidohydrolase (MNXR37_i), EC 3.1.4.16
   H2O + 2',3'-cyclic GMP ⇌ H(+) + 3'-GMP  (intracellular)
   Genes: KOX_09030

104. 2',3'-Cyclic AMP 3'-nucleotidohydrolase (MNXR36_i), EC 3.1.4.16
   H2O + 2',3'-cyclic AMP ⇌ H(+) + 3'-AMP  (intracellular)
   Genes: KOX_09030

105. ATP phosphohydrolase (MNXR892_i), EC 3.6.3.6
   H2O + ATP ⇌ H(+) + ADP + phosphate  (intracellular)
   Genes: KOX_01150 or MetaCyc_GH6O_793_MONOMER or MetaCyc_GH6O_1364_MONOMER or MetaCyc_GH6O_2784_MONOMER or MetaCyc_GH6O_2806_MONOMER or MetaCyc_GH6O_5310_MONOMER or MetaCyc_GH6O_3304_MONOMER

106. ATP:dIDP phosphotransferase (MNXR55758_i), EC 2.7.4.6
   dIDP + ATP ⇌ dITP + ADP  (intracellular)
   Genes: KOX_27290

107. ATP:adenosine 5'-phosphotransferase (MNXR486_i), EC 2.7.1.20, 2.7.1.74
   H(+) + AMP + ADP ⇌ adenosine + ATP  (intracellular)
   Genes: KOX_01045 or KOX_09525 or KOX_09680 or KOX_10270 or KOX_13075 or KOX_26410

108. Adenosine 5'-monophosphate phosphohydrolase (MNXR3880_i), EC 3.1.3.1, 3.1.3.2, 3.1.3.31, 3.1.3.5, 3.1.3.6, 3.6.1.11, 3.6.1.5, 3.6.1.9
   adenosine + phosphate ⇌ AMP + H2O  (intracellular)
   Genes: KOX_01045 or KOX_09525 or KOX_09680 or KOX_10270 or KOX_13075 or KOX_26410 or MetaCyc_GH6O_1941_MONOMER or MetaCyc_GH6O_2664_MONOMER or MetaCyc_GH6O_5347_MONOMER

109. Adenosine:phosphate alpha-D-ribosyltransferase (MNXR4522_i), EC 2.4.2.1, 2.4.2.28
   adenosine + phosphate ⇌ adenine + alpha-D-ribose 1-phosphate(2-)  (intracellular)
   Genes: KOX_10320 or MetaCyc_GH6O_2107_MONOMER or MetaCyc_GH6O_5432_MONOMER

110. Adenosine ribohydrolase (MNXR56080_i), EC 3.2.2.1, 3.2.2.7, 3.2.2.8
   H2O + adenosine ⇌ adenine + beta-D-ribose  (intracellular)
   Genes: KOX_10320

Genes: KOX_22750, KOX_23870, KOX_27290, KOX_22850, MetaCyc_GH6O_4613_MONOMER, MetaCyc_GH6O_4837_MONOMER, KOX_04485, KOX_23205, MetaCyc_GH6O_4704_MONOMER, KOX_10315, KOX_14430, MetaCyc_GH6O_2106_MONOMER, KOX_00440, KOX_00445, KOX_26135, KOX_26140, MetaCyc_GH6O_92_MONOMER, MetaCyc_GH6O_93_MONOMER, MetaCyc_GH6O_5292_MONOMER, MetaCyc_GH6O_5293_MONOMER, KOX_16830, MetaCyc_GH6O_3428_MONOMER, KOX_26550, MetaCyc_GH6O_5375_MONOMER, KOX_08020, MetaCyc_GH6O_1633_MONOMER, KOX_23845, KOX_27160, KOX_08025, MetaCyc_GH6O_5502_MONOMER, KOX_27155, MetaCyc_GH6O_5501_MONOMER, MetaCyc_GH6O_1634_MONOMER, KOX_17535, MetaCyc_GH6O_3571_MONOMER, KOX_27090, MetaCyc_GH6O_5488_MONOMER, KOX_03640, KOX_07630, MetaCyc_GH6O_618_MONOMER, MetaCyc_GH6O_1546_MONOMER, KOX_04250, KOX_06005, KOX_07910, KOX_07915, KOX_09230, KOX_06570, KOX_06860, KOX_09330, KOX_10260, KOX_11520, KOX_11665, KOX_13030, KOX_14255, KOX_17320, KOX_23820, MetaCyc_GH6O_5527_MONOMER, KOX_13050, MetaCyc_GH6O_2659_MONOMER, KOX_08870, MetaCyc_GH6O_1809_MONOMER, KOX_01045, KOX_09525, KOX_09680, KOX_10270, KOX_13075, KOX_26410, MetaCyc_GH6O_1941_MONOMER, MetaCyc_GH6O_2664_MONOMER, MetaCyc_GH6O_5347_MONOMER, KOX_13025, MetaCyc_GH6O_2654_MONOMER, KOX_21945, MetaCyc_GH6O_4451_MONOMER, KOX_10320, KOX_24315, MetaCyc_GH6O_4930_MONOMER, KOX_26800, MetaCyc_GH6O_2107_MONOMER, MetaCyc_GH6O_5432_MONOMER, KOX_13060, MetaCyc_GH6O_2661_MONOMER, KOX_25530, MetaCyc_GH6O_5172_MONOMER, KOX_10990, MetaCyc_GH6O_2241_MONOMER, KOX_27220, MetaCyc_GH6O_5514_MONOMER, KOX_20300, KOX_26875, KOX_27215, MetaCyc_GH6O_5513_MONOMER, MetaCyc_GH6O_2387_MONOMER, MetaCyc_GH6O_3336_MONOMER, MetaCyc_GH6O_3732_MONOMER, MetaCyc_GH6O_4124_MONOMER, MetaCyc_GH6O_5447_MONOMER, KOX_11140, MetaCyc_GH6O_2271_MONOMER, MetaCyc_GH6O_2400_MONOMER, KOX_11750, KOX_06000, MetaCyc_GH6O_1210_MONOMER, KOX_16755, MetaCyc_GH6O_3413_MONOMER, KOX_16775, MetaCyc_GH6O_3417_MONOMER, KOX_03085, KOX_03090, KOX_03095, MetaCyc_GH6O_625_MONOMER, MetaCyc_GH6O_626_MONOMER, MetaCyc_GH6O_627_MONOMER, KOX_16770, KOX_27445, MetaCyc_GH6O_5558_MONOMER, KOX_16750, KOX_23355, MetaCyc_GH6O_3412_MONOMER, MetaCyc_GH6O_4734_MONOMER, KOX_06010, MetaCyc_GH6O_1212_MONOMER, KOX_07535, KOX_27190, MetaCyc_GH6O_1523_MONOMER, KOX_01155, MetaCyc_GH6O_238_MONOMER, KOX_10685, MetaCyc_GH6O_2180_MONOMER, KOX_01080, KOX_01085, MetaCyc_GH6O_223_MONOMER, MetaCyc_GH6O_224_MONOMER, KOX_01075, KOX_09035, MetaCyc_GH6O_222_MONOMER, KOX_27495, MetaCyc_GH6O_5568_MONOMER, KOX_01150, KOX_02715, MetaCyc_GH6O_550_MONOMER, KOX_09030, KOX_11400, MetaCyc_GH6O_2323_MONOMER, MetaCyc_GH6O_793_MONOMER, MetaCyc_GH6O_1364_MONOMER, MetaCyc_GH6O_2784_MONOMER, MetaCyc_GH6O_2806_MONOMER, MetaCyc_GH6O_5310_MONOMER, MetaCyc_GH6O_3304_MONOMER, KOX_02975, KOX_04645, MetaCyc_GH6O_603_MONOMER, MetaCyc_GH6O_1254_MONOMER, KOX_23275, MetaCyc_GH6O_4718_MONOMER, KOX_13195, MetaCyc_GH6O_2688_MONOMER, KOX_13200, MetaCyc_GH6O_2689_MONOMER, KOX_16745, MetaCyc_GH6O_3411_MONOMER, KOX_16735, MetaCyc_GH6O_442_MONOMER, MetaCyc_GH6O_753_MONOMER, MetaCyc_GH6O_1792_MONOMER, MetaCyc_GH6O_1805_MONOMER, MetaCyc_GH6O_1696_MONOMER, MetaCyc_GH6O_1972_MONOMER, MetaCyc_GH6O_3678_MONOMER, MetaCyc_GH6O_5111_MONOMER, MetaCyc_GH6O_4731_MONOMER, MetaCyc_GH6O_601_MONOMER